Fischerella-sp-NIES-3754 (paromita98/RECONSTRUCTION-OF-GENOME-SCALE-METABOLIC-MODEL): pregnenolone biosynthesis
Organism: an organism or community that the file does not name
11 reactions and 1 gene.

1. Cholesterol:oxygen oxidoreductase (side-chain-cleaving) (rxn01061_c0), EC 1.14.15.6
   H+ + O2 + NADPH + Cholesterol -> H2O + NADP + 20alpha-Hydroxycholesterol  (cytosol)
   Genes: NZ_AP017305_1_1535135_1533849

2. 20alpha-Hydroxycholesterol:oxygen oxidoreductase (rxn03321_c0), EC 1.14.15.6
   H+ + O2 + NADPH + 20alpha-Hydroxycholesterol -> H2O + NADP + 20alpha,22beta-Dihydroxycholesterol  (cytosol)
   Genes: NZ_AP017305_1_1535135_1533849

3. 20alpha,22beta-Dihydroxycholesterol,ferredoxin:oxygen oxidoreductase (side-chain-cleaving) (rxn11583_c0), EC 1.14.15.6
   2 H+ + O2 + 20alpha,22beta-Dihydroxycholesterol + 2 Reduced adrenodoxin -> 2 H2O + Pregnenolone + Isohexanal + 2 Oxidized adrenodoxin  (cytosol)
   Genes: NZ_AP017305_1_1535135_1533849
   KEGG R03933; MetaNetX MNXR108536

4. 20alpha-Hydroxycholesterol:oxygen oxidoreductase (side-chain-cleaving) (rxn11627_c0), EC 1.14.15.6
   2 H+ + O2 + 20alpha-Hydroxycholesterol + 2 Reduced adrenodoxin -> H2O + 20alpha,22beta-Dihydroxycholesterol + 2 Oxidized adrenodoxin  (cytosol)
   Genes: NZ_AP017305_1_1535135_1533849
   KEGG R04854; MetaNetX MNXR109167

5. rxn01965 (rxn01965_c0), EC 1.14.15.6
   H+ + O2 + NADPH + Cholesterol -> H2O + NADP + 22beta-Hydroxycholesterol  (cytosol)
   Genes: NZ_AP017305_1_1535135_1533849

6. 22-beta-hydroxycholesterol 20-alpha-hydroxylation (rxn03322_c0), EC 1.14.15.6
   H+ + O2 + NADPH + 22beta-Hydroxycholesterol -> H2O + NADP + 20alpha,22beta-Dihydroxycholesterol  (cytosol)
   Genes: NZ_AP017305_1_1535135_1533849

7. 22beta-Hydroxycholesterol:oxygen oxidoreductase (side-chain-cleaving) (rxn11628_c0), EC 1.14.15.6
   2 H+ + O2 + 22beta-Hydroxycholesterol + 2 Reduced adrenodoxin -> H2O + 20alpha,22beta-Dihydroxycholesterol + 2 Oxidized adrenodoxin  (cytosol)
   Genes: NZ_AP017305_1_1535135_1533849
   KEGG R04855; MetaNetX MNXR109168

8. Cholesterol,reduced-adrenal-ferredoxin:oxygen oxidoreductase (rxn06228_c0), EC 1.14.15.6
   6 H+ + 3 O2 + Cholesterol + 6 Reduced adrenodoxin -> 4 H2O + Pregnenolone + Isohexanal + 6 Oxidized adrenodoxin  (cytosol)
   Genes: NZ_AP017305_1_1535135_1533849

9. Cholesterol:oxygen oxidoreductase (side-chain-cleaving) (rxn11557_c0), EC 1.14.15.6
   2 H+ + O2 + Cholesterol + 2 Reduced adrenodoxin -> H2O + 20alpha-Hydroxycholesterol + 2 Oxidized adrenodoxin  (cytosol)
   Genes: NZ_AP017305_1_1535135_1533849
   KEGG R01454; MetaNetX MNXR107003

10. rxn11562 (rxn11562_c0), EC 1.14.15.6
   2 H+ + O2 + Cholesterol + 2 Reduced adrenodoxin -> H2O + 22beta-Hydroxycholesterol + 2 Oxidized adrenodoxin  (cytosol)
   Genes: NZ_AP017305_1_1535135_1533849
   KEGG R02723; MetaNetX MNXR107692

11. 17alpha,20alpha-Dihydroxycholesterol:oxygen oxidoreductase (side-chain-cleaving) (rxn11614_c0), EC 1.14.15.6
   4 H+ + 2 O2 + 17alpha,20alpha-Dihydroxycholesterol + 4 Reduced adrenodoxin -> 3 H2O + 17alpha-Hydroxypregnenolone + Isohexanal + 4 Oxidized adrenodoxin  (cytosol)
   Genes: NZ_AP017305_1_1535135_1533849
   KEGG R04676; MetaNetX MNXR109039